Ribosome - Acetobacter pasteurianus IFO 3283-03
KEGG pathway apf03010
Organism: Acetobacter pasteurianus IFO 3283-03 (Prokaryotes > Bacteria > Alphaproteobacteria > Acetobacter)
Projected from a reference pathway through KEGG orthologs, so not all of it need apply to this organism.
Class: Genetic Information Processing > Translation

[Genes]
* rrs5 (APA03_14420): 16S ribosomal RNA of rrnE operon [K01977]
* rrs4 (APA03_16020): 16S ribosomal RNA of rrnD operon [K01977]
* rrs3 (APA03_21020): 16S ribosomal RNA of rrnC operon [K01977]
* rrs2 (APA03_24130): 16S ribosomal RNA of rrnB operon [K01977]
* rrs1 (APA03_25560): 16S ribosomal RNA of rrnA operon [K01977]
* rrl5 (APA03_14390): 23S ribosomal RNA of rrnE operon [K01980]
* rrl4 (APA03_15990): 23S ribosomal RNA of rrnD operon [K01980]
* rrl3 (APA03_20990): 23S ribosomal RNA of rrnC operon [K01980]
* rrl2 (APA03_24100): 23S ribosomal RNA of rrnB operon [K01980]
* rrl1 (APA03_25530): 23S ribosomal RNA of rrnA operon [K01980]
* rrf5 (APA03_14380): 5S ribosomal RNA of rrnE operon [K01985]
* rrf4 (APA03_15980): 5S ribosomal RNA of rrnD operon [K01985]
* rrf3 (APA03_20980): 5S ribosomal RNA of rrnC operon [K01985]
* rrf2 (APA03_24090): 5S ribosomal RNA of rrnB operon [K01985]
* rrf1 (APA03_25520): 5S ribosomal RNA of rrnA operon [K01985]
* APA03_00600: SSU ribosomal protein S1 [K02945]
* APA03_19430: SSU ribosomal protein S2P [K02967]
* APA03_09370: SSU ribosomal protein S3P [K02982]
* APA03_10390: SSU ribosomal protein S4P [K02986]
* APA03_09480: SSU ribosomal protein S5P [K02988]
* APA03_09930: SSU ribosomal protein S6P [K02990]
* APA03_09300: SSU ribosomal protein S7P [K02992]
* APA03_09450: SSU ribosomal protein S8P [K02994]
* APA03_24720: SSU ribosomal protein S9P [K02996]
* APA03_09315: SSU ribosomal protein S10P [K02946]
* APA03_09540: SSU ribosomal protein S11P [K02948]
* APA03_09290: SSU ribosomal protein S12P [K02950]
* APA03_09530: SSU ribosomal protein S13P [K02952]
* APA03_09440: SSU ribosomal protein S14P [K02954]
* APA03_24360: SSU ribosomal protein S15P [K02956]
* APA03_17170: SSU ribosomal protein S16P [K02959]
* APA03_09400: SSU ribosomal protein S17P [K02961]
* APA03_09940: SSU ribosomal protein S18P [K02963]
* APA03_09355: SSU ribosomal protein S19P [K02965]
* APA03_12330: SSU ribosomal protein S20P [K02968]
* APA03_17100: SSU ribosomal protein S21P [K02970]
* APA03_09240: LSU ribosomal protein L1P [K02863]
* APA03_09350: LSU ribosomal protein L2P [K02886]
* APA03_09320: LSU ribosomal protein L3P [K02906]
* APA03_09330: LSU ribosomal protein L4P [K02926]
* APA03_09430: LSU ribosomal protein L5P [K02931]
* APA03_09460: LSU ribosomal protein L6P [K02933]
* APA03_09950: LSU ribosomal protein L9P [K02939]
* APA03_09250: LSU ribosomal protein L10P [K02864]
* APA03_09230: LSU ribosomal protein L11P [K02867]
* APA03_09260: LSU ribosomal protein L12P [K02935]
* APA03_24730: LSU ribosomal protein L13P [K02871]
* APA03_09410: LSU ribosomal protein L14P [K02874]
* APA03_09500: LSU ribosomal protein L15P [K02876]
* APA03_09380: LSU ribosomal protein L16P [K02878]
* APA03_09560: LSU ribosomal protein L17P [K02879]
* APA03_09470: LSU ribosomal protein L18P [K02881]
* APA03_17140: LSU ribosomal protein L19P [K02884]
* APA03_10310: LSU ribosomal protein L20P [K02887]
* APA03_18810: LSU ribosomal protein L21P [K02888]
* APA03_09360: LSU ribosomal protein L22P [K02890]
* APA03_09340: LSU ribosomal protein L23P [K02892]
* APA03_09420: LSU ribosomal protein L24P [K02895]
* APA03_03710: LSU ribosomal protein L25P [K02897]
* APA03_18820: LSU ribosomal protein L27P [K02899]
* APA03_16680: LSU ribosomal protein L28P [K02902]
* APA03_09390: LSU ribosomal protein L29P [K02904]
* APA03_09490: LSU ribosomal protein L30P [K02907]
* APA03_10540: LSU ribosomal protein L31P [K02909]
* APA03_17020: LSU ribosomal protein L32P [K02911]
* APA03_10960: LSU ribosomal protein L33P [K02913]
* APA03_06640: LSU ribosomal protein L34 [K02914]
* APA03_10300: LSU ribosomal protein L35P [K02916]
